AGORA2 Enterobacter aerogenes FGI35: Glycine, serine, alanine, and threonine metabolism
Organism: Enterobacter aerogenes FGI35
27 reactions and 53 genes.

reaction | equation | compartment | EC | gene rule | PMID
Aminoacetone:Oxygen Oxidoreductase (Deaminating) (Flavin-Containing) | ammonioacetone + H2O + O2 -> Hydrogen peroxide + methylglyoxal + Ammonium | cytosol | 1.4.3.21, 1.4.3.4, 1.4.3.6 | ENTAE_RS0111570 | -
O3-acetyl-L-serine:pyrazole 1-(2-amino-2-carboxyethyl)transferase | O-Acetyl-L-serine + Pyrazole <-> Acetate + beta-Pyrazol-1-ylalanine + H+ | cytosol | - | kdsA [WP_015367105.1] | -
aspartate kinase, irreversible | L-aspartate + ATP -> 4-Phospho-L-aspartate + ADP | cytosol | - | 685445.4.4314.peg or 685445.4.4736.peg or 685445.4.66.peg | -
aspartate-semialdehyde dehydrogenase | L-Aspartate 4-semialdehyde + NADP+ + phosphate <-> 4-Phospho-L-aspartate + H+ + NADPH | cytosol | 1.2.1.11 | 685445.4.519_2.peg | -
choline dehydrogenase | Choline + NAD+ -> betaine aldehyde + H+ + NADH | cytosol | 1.1.1.-, 1.1.1.1 | (WP_020079392.1 or ENTAE_RS0119060) or (ENTAE_RS0113865 or ENTAE_RS0102215 or WP_020077738.1 or ENTAE_RS0112325 or WP_020078896.1 or ENTAE_RS0101900 or I6L72_RS02250 [WP_015704260.1] or WP_020078918.1 or ENTAE_RS0101435 or ENTAE_RS0115660 or WP_020079771.1 or WP_020078637.1 or ENTAE_RS0122780) | -
betaine-aldehyde dehydrogenase | betaine aldehyde + H2O + NAD+ -> glycine betaine + 2 H+ + NADH | cytosol | 1.2.1.8 | ENTAE_RS0119055 | -
betaine-aldehyde dehydrogenase | betaine aldehyde + H2O + NADP+ -> glycine betaine + 2 H+ + NADPH | cytosol | 1.2.1.8 | ENTAE_RS0119055 | -
pro-D[c]:oxygen oxidoreductase (deaminating) | O2 + D-proline -> 1-pyrroline-2-carboxylate + Hydrogen peroxide + H+ | cytosol | 1.4.3.3 | WP_020079693.1 or ENTAE_RS0122220 | -
homoserine dehydrogenase (NADH) | L-homoserine + NAD+ <-> L-Aspartate 4-semialdehyde + H+ + NADH | cytosol | 1.1.1.3 | 685445.4.4314_1.peg or 685445.4.66_1.peg | -
homoserine dehydrogenase (NADPH) | L-homoserine + NADP+ <-> L-Aspartate 4-semialdehyde + H+ + NADPH | cytosol | 1.1.1.3 | 685445.4.4314.peg or 685445.4.66.peg | -
homoserine kinase | ATP + L-homoserine -> ADP + H+ + O-phosphonato-L-homoserine(2-) | cytosol | 2.7.1.39 | 685445.4.4313_6.peg | -
Threonine Synthase | H2O + O-phosphonato-L-homoserine(2-) -> phosphate + L-threonine | cytosol | 4.2.3.1 | 685445.4.4312.peg | -
Threonine aldolase | L-threonine -> Acetaldehyde + Glycine | cytosol | - | 685445.4.3450.peg | -
glycine-cleavage complex | Glycine + H+ + Lipoylprotein -> S-Aminomethyldihydrolipoylprotein + CO2 | cytosol | 1.4.4.2 | ENTAE_RS0105160 or I6L72_RS09315 [WP_015705114.1] | -
glycine cleavage complex | S-Aminomethyldihydrolipoylprotein + 5,6,7,8-Tetrahydrofolate -> Dihydrolipolprotein + 5,10-Methylenetetrahydrofolate + Ammonium | cytosol | 2.1.2.10 | (ENTAE_RS0105150 and ENTAE_RS0105155) or (ENTAE_RS0107465 or purN [WP_015370398.1]) | -
glycine-cleavage complex | Dihydrolipolprotein + NAD+ -> H+ + Lipoylprotein + NADH | cytosol | 1.8.1.4 | (ENTAE_RS0105160 and ENTAE_RS0105155) or unknown genes and ENTAE_RS0105155) or WP_020077978.1 | -
glycine C-acetyltransferase irreversible | Acetyl-CoA + Glycine -> L-2-amino-3-oxobutanoic acid + CoA | cytosol | - | 685445.4.346_4.peg | -
L-threonine dehydrogenase | NAD+ + L-threonine -> L-2-amino-3-oxobutanoic acid + H+ + NADH | cytosol | 1.1.1.103 | 685445.4.347.peg | -
L-Threonine Deaminase | L-threonine -> 2-Oxobutanoate + Ammonium | cytosol | 4.3.1.19 | 685445.4.153_3.peg or 685445.4.2029_2.peg | -
O-carbamoyl-L-serine ammonia-lyase (decarboxylating; pyruvate-forming) | H2O + H+ + O-Carbamoyl-L-serine <-> CO2 + 2 Ammonium + Pyruvate | cytosol | - | WP_020078477.1 or I6L72_RS19105 [WP_015369949.1] | -
serine-pyruvate aminotransferase | Pyruvate + L-serine <-> L-alanine + 3-hydroxypyruvate | cytosol | 2.6.1.51 | ENTAE_RS0112970 and ENTAE_RS0112970 | -
3-Phospho-D-glycerateNAD+ 2-oxidoreductase | 3-Phospho-D-glycerate + NAD+ <-> 3-phosphonatooxypyruvate(3-) + H+ + NADH | cytosol | 1.1.1.95 | 685445.4.1009.peg or 685445.4.3299.peg | -
Phosphoserine Transaminase | 3-phosphonatooxypyruvate(3-) + L-glutamate -> 2-Oxoglutarate + O-Phospho-L-serine | cytosol | 2.6.1.52 | 685445.4.3415_2.peg | -
Phosphoserine Phosphatase (L-Serine) | H2O + O-Phospho-L-serine -> phosphate + L-serine | cytosol | 3.1.3.3 | 685445.4.4012_4.peg or 685445.4.4329_4.peg | -
L-Serine hydro-lyase (adding homocysteine) | Hydrogen sulfide + L-serine -> L-cysteine + H2O | cytosol | - | ENTAE_RS0113625 or WP_015705358.1 | -
glycine hydroxymethyltransferase | L-serine + 5,6,7,8-Tetrahydrofolate -> Glycine + H2O + 5,10-Methylenetetrahydrofolate | cytosol | - | 685445.4.1426.peg | -
d_Serine deaminase | D-serine -> Ammonium + Pyruvate | cytosol | 4.3.1.18 | WP_020077631.1 or ENTAE_RS0101190 | -